One subsystem of minimal_trustworthy_baseline_v1_glucose_corrected_TH (nk17111025-hub/ATCC23270-GEM), a genome-scale metabolic model of an organism or community that the file does not name: 6 reactions.
The model file names no subsystems; reactions are grouped by the subsystem or pathway that their identifiers have in BiGG, VMH, KEGG or MetaCyc, so a group may be only a fragment of its pathway.

reaction | equation | compartment | EC | gene rule | PMID
Homoserine O-acetyltransferase | Acetyl-CoA + L-Homoserine <-> CoA + O-Acetyl-L-homoserine | cytoplasm | 2.3.1.31 | - | -
S-ribosylhomocysteine cleavage enzyme | S-Ribosyl-L-homocysteine -> L-Homocysteine + 4,5-Dihydroxy-2,3-pentanedione | cytoplasm | 4.4.1.21 | - | -
5-methyltetrahydrofolate--homocysteine S-methyltransferase | 5-Methyltetrahydrofolate + L-Homocysteine <-> Tetrahydrofolate + L-Methionine | cytoplasm | 2.1.1.13 | - | -
Methionine adenosyltransferase | H2O + ATP + L-Methionine -> Orthophosphate + S-Adenosyl-L-methionine + Pyrophosphate | cytoplasm | 2.5.1.6 | - | -
homocysteine S-methyltransferase | S-Adenosyl-L-methionine + L-Homocysteine <-> H+ + L-Methionine + S-Adenosyl-L-homocysteine | cytoplasm | 2.1.1, 2.1.1.10 | - | -
Adenosylhomocysteine nucleosidase | H2O + S-Adenosyl-L-homocysteine -> Adenine + S-Ribosyl-L-homocysteine | cytoplasm | 3.2.2.9 | - | -

Subsystem: Methionine Metabolism